Ubiquinone and other terpenoid-quinone biosynthesis in Wolbachia sp.
Subsystem of Wolbachia sp. endosymbiont of Drosophila melanogaster (ModelSEED/ProjectNotebooks), a genome-scale metabolic model of Wolbachia sp.. It holds 8 reactions and 7 genes.
The model file names no subsystems; reactions are grouped by the subsystem or pathway that their identifiers have in BiGG, VMH, KEGG or MetaCyc, so a group may be only a fragment of its pathway.

1. Hydroxybenzoate octaprenyltransferase, EC 2.5.1.-, 2.5.1.39
   4-Hydroxybenzoate + Farnesylfarnesylgeraniol => 3-Octaprenyl-4-hydroxybenzoate + PPi  (cytosol)
   Genes: peg_1189

2. Octaprenyl-hydroxybenzoate decarboxylase, EC 4.1.1.-
   3-Octaprenyl-4-hydroxybenzoate + H+ => 2-Octaprenylphenol + CO2  (cytosol)
   Genes: peg_1188 or peg_494

3. rxn03394, EC 1.14.13.-
   2-Octaprenylphenol + O2 + H+ + NADPH => NADP + H2O + 2-Octaprenyl-6-hydroxyphenol  (cytosol)
   Genes: peg_839

4. 2-octaprenyl-6-hydroxyphenol methylase, EC 2.1.1.222
   S-Adenosyl-L-methionine + 2-Octaprenyl-6-hydroxyphenol <=> S-Adenosyl-homocysteine + H+ + 2-Octaprenyl-6-methoxyphenol  (cytosol)
   Genes: peg_310

5. 3-demethylubiquinone-9 3-o-methyltransferase, EC 2.1.1.64
   S-Adenosyl-L-methionine + 2-Octaprenyl-3-methyl-5-hydroxy-6-methoxy-1,4-benzoquinone <=> S-Adenosyl-homocysteine + Ubiquinone-8  (cytosol)
   Genes: peg_310

6. rxn03397, EC 2.1.1.201
   S-Adenosyl-L-methionine + 2-Octaprenyl-6-methoxy-1,4-benzoquinone => 2-Octaprenyl-3-methyl-6-methoxy-1,4-benzoquinone + S-Adenosyl-homocysteine + H+  (cytosol)
   Genes: peg_350

7. 2-Octaprenyl-3-methyl-6-methoxy-1,4-benzoquinone ,NADPH2:oxygen, EC 1.14.13.-
   2-Octaprenyl-3-methyl-6-methoxy-1,4-benzoquinone + O2 + NADPH => NADP + H2O + 2-Octaprenyl-3-methyl-5-hydroxy-6-methoxy-1,4-benzoquinone  (cytosol)
   Genes: peg_986

8. rxn04674, EC 2.1.1.163
   S-Adenosyl-L-methionine + Demethylphylloquinone => Vitamin K1 + S-Adenosyl-homocysteine + H+  (cytosol)
   Genes: peg_350